One subsystem of Lactobacillus ruminis strain WC1T17 (Tjmoutinho/Lactobacillus), a genome-scale metabolic model of Ligilactobacillus ruminis: 9 reactions and 11 genes.
The model file names no subsystems; reactions are grouped by the subsystem or pathway that their identifiers have in BiGG, VMH, KEGG or MetaCyc, so a group may be only a fragment of its pathway.

1. ATP:6-deoxy-L-galactose 1-phosphotransferase, EC 2.7.1.52
   ATP + L-Fucose <=> ADP + H+ + L-Fucose 1-phosphate  (cytosol)
   Genes: 1623_._13_._peg_._1619

2. ATP:D-fructose 1-phosphotransferase, EC 2.7.1.3
   ATP + D-Fructose <=> ADP + H+ + D-fructose-1-phosphate  (cytosol)
   Genes: 1623_._13_._peg_._82

3. ATP:D-fructose-1-phosphate 6-phosphotransferase, EC 2.7.1.56
   ATP + D-fructose-1-phosphate <=> ADP + H+ + D-fructose-1,6-bisphosphate  (cytosol)
   Genes: (1623_._13_._peg_._1619 and 1623_._13_._peg_._63) or 1623_._13_._peg_._1398

4. D-Fructose 1-phosphate D-glyceraldehyde-3-phosphate-lyase, EC 4.1.2.13
   D-fructose-1-phosphate <=> Glycerone-phosphate + D-Glyceraldehyde  (cytosol)
   Genes: 1623_._13_._peg_._1864

5. L-Rhamnulose-1-phosphate lactaldehyde-lyase, EC 4.1.2.19
   L-Rhamnulose 1-phosphate <=> Glycerone-phosphate + L-Lactaldehyde  (cytosol)
   Genes: 1623_._13_._peg_._107 or 1623_._13_._peg_._777

6. ATP:D-glyceraldehyde 3-phosphotransferase, EC 2.7.1.28
   ATP + D-Glyceraldehyde <=> ADP + H+ + Glyceraldehyde3-phosphate  (cytosol)
   Genes: 1623_._13_._peg_._1528

7. L-Rhamnose ketol-isomerase, EC 5.3.1.14
   L-Rhamnose <=> L-Rhamnulose  (cytosol)
   Genes: 1623_._13_._peg_._108 or 1623_._13_._peg_._108

8. ATP:L-rhamnulose 1-phosphotransferase, EC 2.7.1.5
   ATP + L-Rhamnulose <=> ADP + H+ + L-Rhamnulose 1-phosphate  (cytosol)
   Genes: 1623_._13_._peg_._109

9. D-Mannose 6-phosphate 1,6-phosphomutase, EC 5.4.2.8
   D-mannose-6-phosphate <=> D-Mannose1-phosphate  (cytosol)
   Genes: 1623_._13_._peg_._601

Subsystem: Fructose and mannose metabolism